Pentose phosphate pathway in Enterobacter cloacae subsp cloacae GS1
Subsystem of AGORA2 Enterobacter cloacae subsp cloacae GS1, a genome-scale metabolic model of Enterobacter cloacae subsp cloacae GS1, version 2.01. It holds 26 reactions and 33 genes.

1. Deoxyribokinase (DRBK), EC 2.7.1.15
   ATP + 2-deoxy-D-ribose -> 2-deoxy-D-ribose 5-phosphate(2-) + ADP + H+  (cytosol)
   Genes: PGS1_20325

2. 2-Deoxy-D-ribose-5-phosphate acetaldehyde-lyase (DRPAr), EC 4.1.2.4
   2-deoxy-D-ribose 5-phosphate(2-) <-> Acetaldehyde + Glyceraldehyde 3-phosphate  (cytosol)
   Genes: PGS1_01722

3. Transaldolase (TALA), EC 2.2.1.2
   Glyceraldehyde 3-phosphate + Sedoheptulose 7-phosphate <-> D-Erythrose 4-phosphate + D-Fructose 6-phosphate  (cytosol)
   Genes: 1177927.3.1451_41.peg or 1177927.3.1452_41.peg or 1177927.3.1453_41.peg or 1177927.3.310_41.peg or 1177927.3.4585_41.peg

4. Sedoheptulose 1,7-bisphosphate D-glyceraldehyde-3-phosphate-lyase (FBA3), EC 4.1.2.13
   Sedoheptulose 1,7-bisphosphate <-> Dihydroxyacetone phosphate + D-Erythrose 4-phosphate  (cytosol)
   Genes: PGS1_12802 or PGS1_10259

5. Transketolase (TKT2), EC 2.2.1.1
   D-Erythrose 4-phosphate + D-xylulose 5-phosphate(2-) <-> D-Fructose 6-phosphate + Glyceraldehyde 3-phosphate  (cytosol)
   Genes: 1177927.3.2516_42.peg or 1177927.3.3381_44.peg or 1177927.3.3382_43.peg or 1177927.3.3898_44.peg or 1177927.3.3899_44.peg or 1177927.3.3900_44.peg or 1177927.3.3901_43.peg or 1177927.3.3902_43.peg or 1177927.3.4586_42.peg

6. Transketolase (TKT1), EC 2.2.1.1
   alpha-D-Ribose 5-phosphate + D-xylulose 5-phosphate(2-) <-> Glyceraldehyde 3-phosphate + Sedoheptulose 7-phosphate  (cytosol)
   Genes: 1177927.3.2516_42.peg or 1177927.3.3381_44.peg or 1177927.3.3382_43.peg or 1177927.3.3898_44.peg or 1177927.3.3899_44.peg or 1177927.3.3900_44.peg or 1177927.3.3901_43.peg or 1177927.3.3902_43.peg or 1177927.3.4586_42.peg

7. ATPSedoheptulose 7-phosphate 1-phosphotransferase (PFK_3), EC 2.7.1.11
   ATP + Sedoheptulose 7-phosphate -> ADP + H+ + Sedoheptulose 1,7-bisphosphate  (cytosol)
   Genes: PGS1_18604

8. 2-Deoxy-D-Ribose 1-Phosphate 1, 5-Phosphomutase Ec:5.4.2.7 (r0570)
   2-Deoxy-D-ribose 1-phosphate <-> 2-deoxy-D-ribose 5-phosphate(2-)  (cytosol)
   Genes: PGS1_01712

9. beta-D-Glucose-6-phosphateNADP+ 1-oxoreductase (G6PBDH), EC 1.1.1.49
   beta-D-glucose 6-phosphate + NADP+ <-> 6-phospho-D-glucono-1,5-lactone + H+ + NADPH  (cytosol)
   Genes: 1177927.3.2307_46.peg

10. 6-Phosphogluconolactonase (PGL), EC 3.1.1.31
   6-phospho-D-glucono-1,5-lactone + H2O -> 6-Phospho-D-gluconate + H+  (cytosol)
   Genes: 1177927.3.1539_32.peg

11. 6-phosphogluconate dehydratase (EDD), EC 4.2.1.12
   6-Phospho-D-gluconate -> 2-Dehydro-3-deoxy-D-gluconate 6-phosphate + H2O  (cytosol)
   Genes: 1177927.3.2308_2.peg

12. 2-dehydro-3-deoxy-phosphogluconate aldolase (EDA), EC 4.1.2.14
   2-Dehydro-3-deoxy-D-gluconate 6-phosphate -> Glyceraldehyde 3-phosphate + Pyruvate  (cytosol)

13. Phosphogluconate Dehydrogenase (GND), EC 1.1.1.351, 1.1.1.44
   6-Phospho-D-gluconate + NADP+ -> CO2 + NADPH + D-ribulose 5-phosphate(2-)  (cytosol)
   Genes: 1177927.3.2139_18.peg

14. Ribulose 5-Phosphate 3-Epimerase (RPE), EC 5.1.3.1
   D-ribulose 5-phosphate(2-) <-> D-xylulose 5-phosphate(2-)  (cytosol)
   Genes: PGS1_17680

15. Ribose-5-Phosphate Isomerase (RPI), EC 5.3.1.6
   alpha-D-Ribose 5-phosphate <-> D-ribulose 5-phosphate(2-)  (cytosol)
   Genes: 1177927.3.2524_39.peg

16. glucose 6-phosphate dehydrogenase (G6PDH2)
   D-Glucose 6-phosphate + NADP+ -> 6-phospho-D-glucono-1,5-lactone + H+ + NADPH  (cytosol)
   Genes: 1177927.3.2307_46.peg

17. Glucose dehydrogenase (ubiquinone-8 as acceptor), periplasmatic (GLCDepp)
   D-glucose [periplasm] + H2O [periplasm] + Ubiquinone-8 [cytosol] -> D-gluconate [periplasm] + H+ [periplasm] + Ubiquinol-8 [cytosol]

18. gluconokinase (GNK), EC 2.7.1.12
   ATP + D-gluconate -> 6-Phospho-D-gluconate + ADP + H+  (cytosol)
   Genes: PGS1_17445

19. beta-D-Glucose:quinone 1-oxoreductase (menaquinone) (GNOXmq)
   beta D-glucose + Menaquinone 8 <-> Gluconolactone + Menaquinol 8  (cytosol)
   Genes: 1177927.3.212_17.peg or 1177927.3.796_17.peg

20. beta-D-Glucose:quinone 1-oxoreductase (ubiquinone), irreversible (GNOXuqi)
   beta D-glucose + Ubiquinone-8 -> Gluconolactone + Ubiquinol-8  (cytosol)
   Genes: 1177927.3.212_17.peg or 1177927.3.796_17.peg

21. Phosphopentomutase (PPM), EC 5.4.2.-, 5.4.2.2, 5.4.2.7
   alpha-D-Ribose 1-phosphate <-> alpha-D-Ribose 5-phosphate  (cytosol)
   Genes: PGS1_01712

22. Phosphoribosylpyrophosphate Synthetase (PRPPS), EC 2.7.6.1
   ATP + alpha-D-Ribose 5-phosphate <-> AMP + H+ + 5-Phospho-alpha-D-ribose 1-diphosphate  (cytosol)
   Genes: PGS1_02035

23. Ribokinase (RBK), EC 2.7.1.15
   ATP + D-ribose -> ADP + H+ + alpha-D-Ribose 5-phosphate  (cytosol)
   Genes: PGS1_20325

24. D-Ribulokinase (RBK_D), EC 2.7.1.47
   ATP + D-ribulose -> ADP + H+ + D-ribulose 5-phosphate(2-)  (cytosol)
   Genes: PGS1_01387 or PGS1_09825

25. L-ribulokinase (L-ribulose) (RBK_L1), EC 2.7.1.16
   ATP + L-Ribulose -> ADP + H+ + L-Ribulose 5-phosphate  (cytosol)
   Genes: PGS1_01387

26. Xylulokinase (XYLK), EC 2.7.1.17
   ATP + D-xylulose -> ADP + H+ + D-xylulose 5-phosphate(2-)  (cytosol)
   Genes: PGS1_12982